One subsystem of 364 (emmaatlls/git_repository_emma), a genome-scale metabolic model of an organism or community that the file does not name: 54 reactions and 48 genes.
The model file names no subsystems; reactions are grouped by the subsystem or pathway that their identifiers have in BiGG, VMH, KEGG or MetaCyc, so a group may be only a fragment of its pathway.

1. Arsenate reductase, EC 1.20.4.1
   Arsenate + 2 Reduced glutathione + 2 H+ => Arsenite + Oxidized glutathione + H2O  (cytosol)
   Genes: POLKBP_03055

2. Calcium / sodium antiporter (1:1)
   Calcium [cytosol] + Sodium [periplasm] <=> Calcium [periplasm] + Sodium [cytosol]
   Genes: POLKBP_03159

3. Chloride transport out via proton antiport (2:1) (periplasm)
   2 Chloride [cytosol] + H+ [periplasm] => 2 Chloride [periplasm] + H+ [cytosol]
   Genes: POLKBP_03600

4. Cuprous Oxidase (Cu+1), EC 1.16.3
   4 Cu+ + 4 H+ + O2 => 4 Copper + 2 H2O  (periplasm)
   Genes: POLKBP_01948

5. 23dhbsz3  Fe III import
   2-3-dihydroxybenzoylserine trimer-Fe-III [extracellular space] + H+ [periplasm] => 2-3-dihydroxybenzoylserine trimer-Fe-III [periplasm] + H+ [cytosol]
   Genes: (POLKBP_00837 and POLKBP_02543 and POLKBP_02544) or (POLKBP_01671 and POLKBP_02543 and POLKBP_02544)

6. 23dhbsz3 Fe III transport via ABC system periplasm
   ATP [cytosol] + 2-3-dihydroxybenzoylserine trimer-Fe-III [periplasm] + H2O [cytosol] => ADP [cytosol] + 2-3-dihydroxybenzoylserine trimer-Fe-III [cytosol] + H+ [cytosol] + Phosphate [cytosol]

7. Fe(III)-(2,3-dihydroxybenzoylserine)3 reductase via NADPH
   2 2-3-dihydroxybenzoylserine trimer-Fe-III + NADPH => 2 2-3-dihydroxybenzoylserine trimer + 2 Fe2+ + 3 H+ + NADP+  (cytosol)
   Genes: POLKBP_00068

8. 23DHBS polymer hydrolase
   2-3-dihydroxybenzoylserine trimer + H2O => 2-3-dihydroxybenzoylserine dimer + 2,3-dihydroxybenzoylserine + H+  (cytosol)

9. 23DHBS polymer hydrolase
   2-3-dihydroxybenzoylserine dimer + H2O => 2 2,3-dihydroxybenzoylserine + H+  (cytosol)

10. Iron (Fe+2) transport out via proton antiport (periplasm)
   Fe2+ [cytosol] + H+ [periplasm] => Fe2+ [periplasm] + H+ [cytosol]
   Genes: POLKBP_01852

11. Iron (II) transport via ABC system (periplasm)
   ATP [cytosol] + Fe2+ [periplasm] + H2O [cytosol] => ADP [cytosol] + Fe2+ [cytosol] + H+ [cytosol] + Phosphate [cytosol]
   Genes: POLKBP_01263

12. Ferroxidase, EC 1.16.3.1
   4 Fe2+ + 4 H+ + O2 => 4 Iron (Fe3+) + 2 H2O  (cytosol)
   Genes: POLKBP_02522

13. Ferroxidase, EC 1.16.3.1
   4 Fe2+ + 4 H+ + O2 => 4 Iron (Fe3+) + 2 H2O  (periplasm)
   Genes: POLKBP_01948 or POLKBP_02525 or POLKBP_03126

14. Ferric-dicitrate reductase via nadph
   2 Fe(III)dicitrate + NADPH => 4 Citrate + 2 Fe2+ + H+ + NADP+  (cytosol)
   Genes: POLKBP_00068

15. Staphyloferrin A synthase
   2 ATP + 2 Citrate + 3 H+ + Ornithine => 2 AMP + 2 Diphosphate + Staphyloferrin A  (cytosol)

16. Iron transport from ferric-dicitrate via ABC system (periplasm)
   ATP [cytosol] + Fe(III)dicitrate [periplasm] + H2O [cytosol] => ADP [cytosol] + 2 Citrate [cytosol] + Iron (Fe3+) [cytosol] + H+ [cytosol] + Phosphate [cytosol]
   Genes: POLKBP_00108 or POLKBP_03510

17. Fe(III) hydroxamate Fe-loading reaction (spontaneaous)
   Iron (Fe3+) + Fe(III)hydoxamate, unloaded => Fe(III)hydroxamate  (extracellular space)
   Genes: none (spontaneous)

18. Fe-enterobactin transport via ABC system (periplasm), EC 3.6.3.34
   ATP [cytosol] + Fe-enterobactin [periplasm] + H2O [cytosol] => ADP [cytosol] + Fe-enterobactin [cytosol] + H+ [cytosol] + Phosphate [cytosol]

19. Fe-enterobactin reduction via nadph
   2 Fe-enterobactin + NADPH => 2 Enterochelin + 2 Fe2+ + H+ + NADP+  (cytosol)
   Genes: POLKBP_00068

20. Enterochelin transport (secretion periplasm)
   Enterochelin [periplasm] + H+ [periplasm] => Enterochelin [extracellular space] + H+ [cytosol]
   Genes: POLKBP_02757

21. Hydrogen sulfide oxidation
   Hydrogen sulfide + 2 O2 => 2 H+ + Sulfate  (cytosol)
   Genes: none (spontaneous)

22. Mercury (Hg+2) transport out via proton antiport (periplasm)
   H+ [periplasm] + Mercury charged 2 [cytosol] => H+ [cytosol] + Mercury charged 2 [periplasm]
   Genes: POLKBP_01852

23. Magnesium (+2) transport in via diffusion
   Magnesium [periplasm] => Magnesium [cytosol]
   Genes: POLKBP_00610 or POLKBP_01006

24. Magnesium (Mg+2) ABC transporter (ubtake, periplasm), EC 3.6.3.2
   ATP [cytosol] + H2O [cytosol] + Magnesium [periplasm] => ADP [cytosol] + H+ [cytosol] + Magnesium [cytosol] + Phosphate [cytosol]
   Genes: POLKBP_03288

25. Manganese (Mn+2) transport out via proton antiport (periplasm)
   H+ [periplasm] + Manganese [cytosol] => H+ [cytosol] + Manganese [periplasm]
   Genes: POLKBP_01852

26. Molybdate transport via ABC system (periplasm), EC 3.6.3.29
   ATP [cytosol] + H2O [cytosol] + Molybdate [periplasm] => ADP [cytosol] + H+ [cytosol] + Molybdate [cytosol] + Phosphate [cytosol]
   Genes: POLKBP_01488

27. Sodium proton antiporter (H:NA is 2) (periplasm)
   2 H+ [periplasm] + Sodium [cytosol] => 2 H+ [cytosol] + Sodium [periplasm]
   Genes: POLKBP_03730

28. Sodium transport out via proton antiport (cytoplasm to periplasm)
   H+ [periplasm] + Sodium [cytosol] => H+ [cytosol] + Sodium [periplasm]
   Genes: POLKBP_00933

29. Ammonia reversible transport (periplasm)
   Ammonium [periplasm] <=> Ammonium [cytosol]
   Genes: POLKBP_03573 (can also be spontaneous)

30. O2 transport via diffusion (periplasm)
   O2 [periplasm] <=> O2 [cytosol]
   Genes: none (spontaneous)

31. Phosphate reversible transport via symport (periplasm)
   H+ [periplasm] + Phosphate [periplasm] => H+ [cytosol] + Phosphate [cytosol]
   Genes: POLKBP_01079

32. Phosphate transport via ABC system (uptake, periplasm), EC 3.6.3.27
   ATP [cytosol] + H2O [cytosol] + Phosphate [periplasm] => ADP [cytosol] + H+ [cytosol] + 2 Phosphate [cytosol]
   Genes: (POLKBP_00966 and POLKBP_00967 and POLKBP_00968 and POLKBP_00969) or (POLKBP_00966 and POLKBP_00967 and POLKBP_00968 and POLKBP_00970)

33. Salmochelin s2 Fe III import
   H+ [periplasm] + Salmochelin-S2-Fe-III [extracellular space] => H+ [cytosol] + Salmochelin-S2-Fe-III [periplasm]
   Genes: POLKBP_01671 or POLKBP_02573

34. Salmochelin s2 Fe III transport via ABC system periplasm
   ATP [cytosol] + H2O [cytosol] + Salmochelin-S2-Fe-III [periplasm] => ADP [cytosol] + H+ [cytosol] + Phosphate [cytosol] + Salmochelin-S2-Fe-III [cytosol]

35. Salmochelin s2 Fe III reduction and offloading
   FADH2 + 2 Salmochelin-S2-Fe-III => FAD + 2 Fe2+ + 4 H+ + 2 Salmochelin-S2  (cytosol)

36. Salmochelin s2 hydrolase
   H2O + Salmochelin-S2 => Salmochelin-S1 + Salmochelin-SX  (cytosol)

37. Salmochelin s1 hydrolase
   H2O + Salmochelin-S1 => 2,3-dihydroxybenzoylserine + Salmochelin-SX + H+  (cytosol)

38. Salmochelin s4 fe3 hydrolase
   H2O + Salmochelin-S4-Fe-III => Salmochelin-S2-Fe-III  (periplasm)
   Genes: POLKBP_01479

39. Selenatenate transport via ABC system (periplasm)
   ATP [cytosol] + H2O [cytosol] + Selenate [periplasm] => ADP [cytosol] + H+ [cytosol] + Phosphate [cytosol] + Selenate [cytosol]
   Genes: POLKBP_00108 or POLKBP_01234

40. Sulfate transport via ABC system (periplasm), EC 3.6.3.25
   ATP [cytosol] + H2O [cytosol] + Sulfate [periplasm] => ADP [cytosol] + H+ [cytosol] + Phosphate [cytosol] + Sulfate [cytosol]
   Genes: POLKBP_01234 or POLKBP_01488

41. Thiosulfate transport via ABC system (periplasm), EC 3.6.3.25
   ATP [cytosol] + H2O [cytosol] + Thiosulfate [periplasm] => ADP [cytosol] + H+ [cytosol] + Phosphate [cytosol] + Thiosulfate [cytosol]
   Genes: POLKBP_01234

42. Cadmium (Cd+2) transport out via proton antiport (periplasm)
   Cadmium [cytosol] + H+ [periplasm] => Cadmium [periplasm] + H+ [cytosol]
   Genes: POLKBP_01852

43. Cadmium (+2) transport in via permease (no H+)
   Cadmium [periplasm] => Cadmium [cytosol]

44. Cobalt (Co+2) transport out via proton antiport (periplasm)
   Co2+ [cytosol] + H+ [periplasm] => Co2+ [periplasm] + H+ [cytosol]
   Genes: POLKBP_01852

45. Cobalt transport in via permease (no H+)
   Co2+ [periplasm] => Co2+ [cytosol]
   Genes: POLKBP_01006

46. Potassium ABC transporter (periplasm), EC 3.6.3.10, 3.6.3.12
   ATP [cytosol] + H2O [cytosol] + Potassium [periplasm] => ADP [cytosol] + H+ [cytosol] + Potassium [cytosol] + Phosphate [cytosol]
   Genes: (POLKBP_03842 and POLKBP_03843) or (POLKBP_03841 and POLKBP_03843 and POLKBP_03844) or (POLKBP_03842 and POLKBP_03843 and POLKBP_03844)

47. Potassium transport out via proton antiport (periplasm)
   H+ [periplasm] + Potassium [cytosol] => H+ [cytosol] + Potassium [periplasm]
   Genes: POLKBP_01265 or POLKBP_02563 or POLKBP_03289 or (POLKBP_03153 and POLKBP_03154 and POLKBP_03155 and POLKBP_03156 and POLKBP_03157 and POLKBP_03158)

48. Potassium transport in via proton symport (periplasm)
   H+ [periplasm] + Potassium [periplasm] => H+ [cytosol] + Potassium [cytosol]
   Genes: POLKBP_02547

49. Nickle (Ni+2) transport out via proton antiport (periplasm)
   H+ [periplasm] + Nickel [cytosol] => H+ [cytosol] + Nickel [periplasm]
   Genes: POLKBP_01852

50. Nickel (+2) transport in via permease (no H+)
   Nickel [periplasm] => Nickel [cytosol]
   Genes: POLKBP_01006

51. Zinc (Zn+2) transport out via proton antiport (periplasm)
   H+ [periplasm] + Zinc [cytosol] => H+ [cytosol] + Zinc [periplasm]
   Genes: POLKBP_01852

52. Zinc (Zn+2) transport via ABC system (periplasm), EC 3.6.3.5
   ATP [cytosol] + H2O [cytosol] + Zinc [periplasm] => ADP [cytosol] + H+ [cytosol] + Phosphate [cytosol] + Zinc [cytosol]
   Genes: POLKBP_02561

Boundary reactions, extracellular space, both ways: Selenite; Selenate.

Subsystem: Inorganic Ion Transport and Metabolism